# Cardiolipin Biosynthesis CL(a-13:0/i-20:0/a-17:0/i-19:0)[rac] (SMP0476180)

Organism: Homo sapiens
Category: Metabolite Pathway / Metabolic

## Description
Cardiolipin (CL) is an important component of the inner mitochondrial membrane where it constitutes about 20% of the total lipid composition. It is essential for the optimal function of numerous enzymes that are involved in mitochondrial energy metabolism (Wikipedia). Cardiolipin biosynthesis occurs mainly in the mitochondria, but there also exists an alternative synthesis route for CDP-diacylglycerol that takes place in the endoplasmic reticulum. This second route may supplement this pathway. All membrane-localized enzymes are coloured dark green in the image. First, dihydroxyacetone phosphate (or glycerone phosphate) from glycolysis is used by the cytosolic enzyme glycerol-3-phosphate dehydrogenase [NAD(+)] to synthesize sn-glycerol 3-phosphate. Second, the mitochondrial outer membrane enzyme glycerol-3-phosphate acyltransferase esterifies an acyl-group to the sn-1 position of sn-glycerol 3-phosphate to form 1-acyl-sn-glycerol 3-phosphate (lysophosphatidic acid or LPA). Third, the enzyme 1-acyl-sn-glycerol-3-phosphate acyltransferase converts LPA into phosphatidic acid (PA or 1,2-diacyl-sn-glycerol 3-phosphate) by esterifying an acyl-group to the sn-2 position of the glycerol backbone. PA is then transferred to the inner mitochondrial membrane to continue cardiolipin synthesis. Fourth, magnesium-dependent phosphatidate cytidylyltransferase catalyzes the conversion of PA into CDP-diacylglycerol. Fifth, CDP-diacylglycerol--glycerol-3-phosphate 3-phosphatidyltransferase synthesizes phosphatidylglycerophosphate (PGP). Sixth, phosphatidylglycerophosphatase and protein-tyrosine phosphatase dephosphorylates PGP to form phosphatidylglycerol (PG). Last, cardiolipin synthase catalyzes the synthesis of cardiolipin by transferring a phosphatidyl group from a second CDP-diacylglycerol to PG. It requires a divalent metal cation cofactor.

## Reactions among these elements
1. Dihydroxyacetone phosphate + NADH => Glycerol 3-phosphate + NAD; catalysed by Glycerol-3-phosphate dehydrogenase [NAD(+)], cytoplasmic (GPD1)
2. Anteisotridecanoyl-CoA + Glycerol 3-phosphate => Coenzyme A + LysoPA(a-13:0/0:0); catalysed by Glycerol-3-phosphate acyltransferase (GPAM)
3. LysoPA(a-13:0/0:0) + Isoeicosanoyl-CoA => PA(a-13:0/i-20:0) + Coenzyme A; catalysed by 1-Acyl-sn-glycerol-3-phosphate acyltransferase epsilon (AGPAT5)
4. Cytidine triphosphate + PA(a-13:0/i-20:0) => Pyrophosphate + CDP-DG(a-13:0/i-20:0); catalysed by Phosphatidate cytidylyltransferase 2 (CDS2)
5. CDP-DG(a-13:0/i-20:0) + Glycerol 3-phosphate => PGP(a-13:0/i-20:0) + Cytidine monophosphate; catalysed by CDP-diacylglycerol--glycerol-3-phosphate 3-phosphatidyltransferase, mitochondrial (PGS1)

## Proteins
Glycerol-3-phosphate dehydrogenase [NAD(+)], cytoplasmic (GPD1, P21695); 1-Acyl-sn-glycerol-3-phosphate acyltransferase epsilon (AGPAT5, Q9NUQ2); Phosphatidate cytidylyltransferase 2 (CDS2, O95674); CDP-diacylglycerol--glycerol-3-phosphate 3-phosphatidyltransferase, mitochondrial (PGS1, Q32NB8); Phosphatidylglycerophosphatase and protein-tyrosine phosphatase 1 (PTPMT1, Q8WUK0); Cardiolipin synthase (CRLS1, Q9UJA2); Glycerol-3-phosphate acyltransferase

## Genes in the diagram
GPAM

## Metabolites
Anteisotridecanoyl-CoA; CDP-DG(a-13:0/i-20:0); CDP-DG(a-17:0/i-19:0); Coenzyme A; Cytidine monophosphate; Cytidine triphosphate; Dihydroxyacetone phosphate; Glycerol 3-phosphate; Hydrogen Ion; Isoeicosanoyl-CoA; LysoPA(a-13:0/0:0); NAD; NADH; PA(a-13:0/i-20:0); PG(16:0/16:0); PGP(a-13:0/i-20:0); Phosphate; Pyrophosphate; Water

## References
PMID 16678169, PMID 21173190, PMID 22409430, PMID 24549054, PMID 7772607, PMID 14702039, PMID 17974005